Cardiolipin Biosynthesis CL(12:0/15:0/i-16:0/i-18:0) (SMP0190541)

Organism: Homo sapiens
Category: Metabolite Pathway / Metabolic

Description:
Cardiolipin (CL) is an important component of the inner mitochondrial membrane where it constitutes about 20% of the total lipid composition. It is essential for the optimal function of numerous enzymes that are involved in mitochondrial energy metabolism (Wikipedia). Cardiolipin biosynthesis occurs mainly in the mitochondria, but there also exists an alternative synthesis route for CDP-diacylglycerol that takes place in the endoplasmic reticulum. This second route may supplement this pathway. All membrane-localized enzymes are coloured dark green in the image. First, dihydroxyacetone phosphate (or glycerone phosphate) from glycolysis is used by the cytosolic enzyme glycerol-3-phosphate dehydrogenase [NAD(+)] to synthesize sn-glycerol 3-phosphate. Second, the mitochondrial outer membrane enzyme glycerol-3-phosphate acyltransferase esterifies an acyl-group to the sn-1 position of sn-glycerol 3-phosphate to form 1-acyl-sn-glycerol 3-phosphate (lysophosphatidic acid or LPA). Third, the enzyme 1-acyl-sn-glycerol-3-phosphate acyltransferase converts LPA into phosphatidic acid (PA or 1,2-diacyl-sn-glycerol 3-phosphate) by esterifying an acyl-group to the sn-2 position of the glycerol backbone. PA is then transferred to the inner mitochondrial membrane to continue cardiolipin synthesis. Fourth, magnesium-dependent phosphatidate cytidylyltransferase catalyzes the conversion of PA into CDP-diacylglycerol. Fifth, CDP-diacylglycerol--glycerol-3-phosphate 3-phosphatidyltransferase synthesizes phosphatidylglycerophosphate (PGP). Sixth, phosphatidylglycerophosphatase and protein-tyrosine phosphatase dephosphorylates PGP to form phosphatidylglycerol (PG). Last, cardiolipin synthase catalyzes the synthesis of cardiolipin by transferring a phosphatidyl group from a second CDP-diacylglycerol to PG. It requires a divalent metal cation cofactor.

Proteins:
Glycerol-3-phosphate dehydrogenase [NAD(+)], cytoplasmic (GPD1, P21695); 1-Acyl-sn-glycerol-3-phosphate acyltransferase epsilon (AGPAT5, Q9NUQ2); Phosphatidate cytidylyltransferase 2 (CDS2, O95674); CDP-diacylglycerol--glycerol-3-phosphate 3-phosphatidyltransferase, mitochondrial (PGS1, Q32NB8); Phosphatidylglycerophosphatase and protein-tyrosine phosphatase 1 (PTPMT1, Q8WUK0); Cardiolipin synthase (CRLS1, Q9UJA2); Glycerol-3-phosphate acyltransferase

Genes in the diagram:
GPAM

Metabolites:
CDP-DG(12:0/15:0); CDP-DG(i-16:0/i-18:0); Coenzyme A; Cytidine monophosphate; Cytidine triphosphate; Dihydroxyacetone phosphate; Glycerol 3-phosphate; Hydrogen Ion; Lauroyl-CoA; LysoPA(12:0/0:0); NAD; NADH; PA(12:0/15:0); Pentadecanoyl-CoA; PG(16:0/16:0); PGP(12:0/15:0); Phosphate; Pyrophosphate; Water

Reactions among these elements:
1. Dihydroxyacetone phosphate + NADH => Glycerol 3-phosphate + NAD; catalysed by Glycerol-3-phosphate dehydrogenase [NAD(+)], cytoplasmic (GPD1)
2. Lauroyl-CoA + Glycerol 3-phosphate => Coenzyme A + LysoPA(12:0/0:0); catalysed by Glycerol-3-phosphate acyltransferase (GPAM), glycerol-3-phosphate acyltransferase

References:
PMID 16678169, PMID 21173190, PMID 22409430, PMID 18238778, PMID 16460752, PMID 24549054, PMID 7772607, PMID 14702039, PMID 17974005